SRR9220657.asm1 (Gibbons-Lab/2021_microbiome_course_data): Lysine biosynthesis
Organism: an organism or community that the file does not name
7 reactions and 5 genes.
The model file names no subsystems; reactions are grouped by the subsystem or pathway that their identifiers have in BiGG, VMH, KEGG or MetaCyc, so a group may be only a fragment of its pathway.

reaction | equation | compartment | EC | gene rule | PMID
Dihydrodipicolinate reductase (NADH) reversible | 2,3-Dihydrodipicolinate + H+ + NADH → NAD+ + 2,3,4,5-Tetrahydrodipicolinate | cytosol | 1.3.1.26 | k141_117_197 | -
L-2,3,4,5-tetrahydrodipicolinate N2-acetyltransferase | Acetyl-CoA + H2O + 2,3,4,5-Tetrahydrodipicolinate ⇌ CoA + N-Acetyl-L-2-amino-6-oxopimelate | cytosol | 2.3.1.-, 2.3.1.89 | k141_56_145 | -
E N-acetyl-L,L-diaminopimelate aminotransferase | L-Glutamate + N-Acetyl-L-2-amino-6-oxopimelate ⇌ 2-Oxoglutarate + N6-Acetyl-LL-2,6-diaminoheptanedioate | cytosol | 2.6.1.- | k141_43_192 | -
AACT | Acetyl-CoA + 2-Oxoglutarate + H2O + 2 H+ ⇌ CoA + 2 Hydroxybutane 1 2 4 tricarboxylate C7H7O7 | cytosol | - | k141_117_241 | -
HCITI | 2 Hydroxybutane 1 2 4 tricarboxylate C7H7O7 ⇌ Homoisocitrate C7H7O7 | cytosol | - | - | -
HICITD | Homoisocitrate C7H7O7 + NAD+ ⇌ 2 Oxoadipate + CO2 + 3 H+ + NADH | cytosol | - | k141_117_241 | -
N-acetyl-L,L-diaminopimelate deacetylase | H2O + N6-Acetyl-LL-2,6-diaminoheptanedioate ⇌ LL-2,6-Diaminoheptanedioate + Acetate | cytosol | 3.5.1.47 | k141_140_76 | -